One subsystem of Path2Models BMID000000141693, a genome-scale metabolic model of Bifidobacterium longum subsp. infantis (strain ATCC 15697 / DSM 20088 / JCM 1222 / NCTC 11817 / S12): 2 reactions and 3 genes.
The model assigns no subsystems; reactions are grouped by the KEGG pathway of their KEGG reaction, so a group may be only a fragment of its pathway. Arrows are two-way because the pipeline did not curate directions.

1. L-tyrosine:2-oxoglutarate aminotransferase, EC 2.6.1.1, 2.6.1.5, 2.6.1.57, 2.6.1.9
   2-oxoglutarate + L-tyrosine zwitterion <=> 3-(4-hydroxyphenyl)pyruvate + L-glutamate  (intracellular)
   Genes: Blon_0491 or Blon_1439 or Blon_0824

2. L-Tyrosine:oxygen oxidoreductase (deaminating), EC 1.4.3.2
   H(+) + H2O + dioxygen + L-tyrosine zwitterion <=> H(+) + NH4(+) + 3-(4-hydroxyphenyl)pyruvate + hydrogen peroxide  (intracellular)
   Genes: Blon_0491 or Blon_0824 or Blon_1439

Genes: Blon_0491, Blon_1439, Blon_0824

Subsystem: Isoquinoline alkaloid biosynthesis